204.182 (emmamglass/ProbioticsAndWomensHealth): Porphyrin and chlorophyll metabolism
Organism: Campylobacter showae
15 reactions and 20 genes.
The model file names no subsystems; reactions are grouped by the subsystem or pathway that their identifiers have in BiGG, VMH, KEGG or MetaCyc, so a group may be only a fragment of its pathway.
Gene identifiers with a prefix, such as dvn:HQ394_03735, appear to be sequence matches in KEGG and can belong to other species.

1. adenosylcobyric acid synthase (glutamine-hydrolysing) (rxn03540_c), EC 6.3.5.10
   Adenosyl cobyrinate diamide + 4 H2O + 4 ATP + 4 L-Glutamine <-> Adenosylcobyric acid + 4 ADP + 4 Phosphate + 4 L-Glutamate + 4 H+  (cytosol)
   Genes: dvn:HQ394_03735

2. FCLT (rxn30378_c), EC 4.99.1.1
   Protoporphyrin + Fe2+ <-> Heme + 2 H+  (cytosol)
   Genes: crx:CRECT_1482

3. CobT (rxn38087_c), EC 2.4.2.21
   Dimethylbenzimidazole + Nicotinate ribonucleotide <-> Niacin + alpha-Ribazole 5'-phosphate + H+  (cytosol)
   Genes: bpsa:BBU_1201

4. alpha-ribazole 5-phosphate phosphatase (rxn03150_c), EC 3.1.3.73
   H2O + alpha-Ribazole 5'-phosphate -> alpha-Ribazole + Phosphate  (cytosol)
   Genes: kre:GWK63_00375

5. Cobs (rxn19322_c), EC 2.7.8.26
   alpha-Ribazole + Adenosylcobinamide-GDP <-> Calomide + H+ + GMP  (cytosol)
   Genes: crx:CRECT_0814

6. Anaerobic Cobalt Chelatase (rxn37661_c), EC 4.99.1.3
   Co2+ + Sirohydrochlorin <-> Cobalt-precorrin 2 + 2 H+  (cytosol)
   Genes: kal:KALB_1452 or vbc:C5Q97_14600

7. S-Adenosyl-L-Methionine:Cobalt-Precorrin-5B (C1)-Methyltransferase (rxn07587_c), EC 2.1.1.195
   Cobalt-precorrin 5B + S-Adenosyl-L-methionine <-> Cobalt-precorrin 6 + S-Adenosyl-homocysteine + H+  (cytosol)
   Genes: pth:PTH_0951 or fpa:FPR_29210 or fpr:FP2_02770

8. Magnesium-protoporphyrin IX chelatase (rxn38539_c), EC 6.6.1.1
   Mg + H2O + ATP + Protoporphyrin <-> Mg-protoporphyrin IX + ADP + Phosphate + 3 H+  (cytosol)
   Genes: abri:DFR85_08545

9. RXN-10642 (rxn35415_c), EC 4.1.1.37
   UroporphyrinogenI + 4 H+ -> CoproporphyrinogenI + 4 CO2  (cytosol)
   Genes: crx:CRECT_1926

10. (S)-4-Amino-5-oxopentanoate 4,5-aminomutase (rxn38136_c), EC 5.4.3.8
   L-Glutamate1-semialdehyde <-> 5-Aminolevulinate  (cytosol)
   Genes: crx:CRECT_1545

11. 5-Aminolevulinate hydro-lyase(adding 5-aminolevulinate and (rxn28081_c), EC 4.2.1.24
   2 5-Aminolevulinate -> 2 H2O + H+ + Porphobilinogen  (cytosol)
   Genes: crx:CRECT_1831

12. (4-[2-carboxyethyl]-3-[carboxymethyl]pyrrol-2-yl)methyltransferase (hydrolysing) (rxn30743_c), EC 2.5.1.61, 4.3.1.8
   4 Porphobilinogen + H2O -> 4 NH3 + Hydroxymethylbilane  (cytosol)
   Genes: crx:CRECT_1015

13. Hydroxymethylbilane hydro-lyase(cyclizing) (rxn31104_c), EC 4.2.1.75
   Hydroxymethylbilane <-> UroporphyrinogenIII + H2O  (cytosol)
   Genes: crx:CRECT_0472

14. Uroporphyrinogen Iii Decarboxylase (rxn27432_c), EC 4.1.1.37
   4 H+ + UroporphyrinogenIII -> 4 CO2 + CoproporphyrinogenIII  (cytosol)
   Genes: crx:CRECT_1926

15. Coproporphyrinogen-Iii:S-Adenosyl-L-Methionine Oxidoreductase(Decarboxylating) (rxn32318_c), EC 1.3.98.3, 1.3.99.22
   CoproporphyrinogenIII + 2 S-Adenosyl-L-methionine <-> ProtoporphyrinogenIX + 2 5'-Deoxyadenosine + 2 CO2 + 2 L-Methionine  (cytosol)
   Genes: ccoh:SAMEA4530647_0698 or mbj:KQ51_01244 or crx:CRECT_1828 or crx:CRECT_0915